One subsystem of AGORA2 Enterococcus faecalis R712, a genome-scale metabolic model of Enterococcus faecalis R712, version 2.01: 8 reactions and 13 genes.

reaction | equation | compartment | EC | gene rule | PMID
2-Hydroxybutyrate:NAD+ Oxidoreductase | 2-Hydroxybutyrate + NAD+ <=> 2-Oxobutanoate + H+ + NADH | cytosol | 1.1.1.27 | WP_002356251.1 or HMPREF9377_RS17060 or HMPREF9377_RS06515 or WP_002358635.1 | -
2-Oxobutanoate formate lyase | 2-Oxobutanoate + CoA => Formate + Propanoyl-CoA | cytosol | 2.3.1.54 | HMPREF9377_RS07605 | -
Phosphate acetyltransferase | phosphate + Propanoyl-CoA => CoA + Propanoyl phosphate | cytosol | 2.3.1.8 | WP_002355836.1 or HMPREF9377_RS11915 | -
Propionate kinase | ADP + Propanoyl phosphate <=> ATP + Propionate | cytosol | 2.7.2.1 | HMPREF9377_RS04120 or WP_002357064.1 | -
S 2 Methyl 3 oxopropanoyl CoA pyruvate carboxyltransferase | (S)-methylmalonyl-CoA(5-) + Pyruvate <=> Oxaloacetate + Propanoyl-CoA | cytosol | - | HMPREF9377_RS10290 or WP_002357411.1 | -
Malonyl CoA pyruvate carboxytransferase | Malonyl-CoA + Pyruvate <=> Acetyl-CoA + Oxaloacetate | cytosol | - | HMPREF9377_RS10290 or WP_002357411.1 | -
Acetoacetyl Coenzyme A:Acetate Coa-Transferase | Acetoacetate + ATP + CoA => Acetoacetyl-CoA + AMP + Diphosphate | cytosol | 6.2.1.16 | HMPREF9377_RS16505 and unknown gene | -
ATP:branched-chain-fatty-acid 1-phosphotransferase | ATP + H+ + Isobutyrate, 2-Methylpropanoate <=> 2-Methylpropanoyl phosphate + ADP | cytosol | - | WP_002389838.1 | -

Subsystem: Propanoate metabolism